Path2Models BMID000000141898: genome-scale metabolic model of Rickettsia slovaca str. D-CWPP
Generated automatically from KEGG and MetaCyc with the SuBliMinaL Toolbox for the Path2Models project (PMID 24180668). The file also holds 474 placeholder transport steps without genes, one for each metabolite, which are not listed.

The model has 348 reactions, 891 metabolites and 181 genes. Metabolites by compartment: intracellular 430, extracellular 428, biomass 33.
The model assigns no subsystems; reactions are grouped by the KEGG pathway of their KEGG reaction, so a group may be only a fragment of its pathway. Arrows are two-way because the pipeline did not curate directions.

Subsystems (reactions, genes):
- Fatty acid biosynthesis: 42, 7
- Purine metabolism: 27, 23
- Pyrimidine metabolism: 26, 25
- Citrate cycle (TCA cycle): 22, 18
- Aminoacyl-tRNA biosynthesis: 22, 25
- Ubiquinone and other terpenoid-quinone biosynthesis: 19, 9
- Folate biosynthesis: 17, 6
- Carbon fixation pathways in prokaryotes: 16, 23
- Pyruvate metabolism: 15, 17
- One carbon pool by folate: 15, 6
- Valine, leucine and isoleucine degradation: 13, 13
- Peptidoglycan biosynthesis: 13, 9
- Lysine biosynthesis: 11, 10
- Porphyrin and chlorophyll metabolism: 11, 11
- Glycine, serine and threonine metabolism: 10, 8
- Glycerophospholipid metabolism: 10, 8
- Lipopolysaccharide biosynthesis: 10, 9
- Biotin metabolism: 10, 5
- Glyoxylate and dicarboxylate metabolism: 9, 8
- Carbon fixation in photosynthetic organisms: 8, 5
- Alanine, aspartate and glutamate metabolism: 8, 3
- Valine, leucine and isoleucine biosynthesis: 8, 2
- Reactions with no subsystem: 7, 13
- Biosynthesis of unsaturated fatty acids: 7, 5
- Arginine and proline metabolism: 7, 4
- Cysteine and methionine metabolism: 7, 4
- Phenylalanine, tyrosine and tryptophan biosynthesis: 7, 1
- Amino sugar and nucleotide sugar metabolism: 7, 5
- Glycolysis / Gluconeogenesis: 6, 8
- Butanoate metabolism: 6, 13
- Cyanoamino acid metabolism: 6, 2
- Methane metabolism: 5, 7
- D-Glutamine and D-glutamate metabolism: 5, 5
- Nitrogen metabolism: 5, 3
- Propanoate metabolism: 4, 5
- Terpenoid backbone biosynthesis: 4, 4
- Phenylalanine metabolism: 4, 1
- Glutathione metabolism: 4, 3
- Starch and sucrose metabolism: 4, 2
- Lipoic acid metabolism: 4, 2
- Fatty acid degradation: 3, 2
- Lysine degradation: 3, 3
- Pantothenate and CoA biosynthesis: 3, 3
- Glucosinolate biosynthesis: 3, 1
- Tyrosine metabolism: 3, 1
- Selenocompound metabolism: 3, 3
- Inositol phosphate metabolism: 3, 1
- Pentose phosphate pathway: 2, 2
- Synthesis and degradation of ketone bodies: 2, 3
- Benzoate degradation: 2, 2
- Tryptophan metabolism: 2, 2
- Tropane, piperidine and pyridine alkaloid biosynthesis: 2, 1
- Isoquinoline alkaloid biosynthesis: 2, 1
- D-Alanine metabolism: 2, 2
- Streptomycin biosynthesis: 2, 2
- Nicotinate and nicotinamide metabolism: 2, 4
- Sulfur metabolism: 2, 1
- Fatty acid elongation: 1, 1
- Taurine and hypotaurine metabolism: 1, 2
- Polycyclic aromatic hydrocarbon degradation: 1, 1
- Novobiocin biosynthesis: 1, 1
- Pentose and glucuronate interconversions: 1, 1
- Ascorbate and aldarate metabolism: 1, 1
- Fructose and mannose metabolism: 1, 1
- Polyketide sugar unit biosynthesis: 1, 1
- Glycerolipid metabolism: 1, 1
- Zeatin biosynthesis: 1, 1
- Phenylpropanoid biosynthesis: 1, 1
- Toluene degradation: 1, 1

Biomass reaction BIOMASS_REACTION: glycine + L-tyrosine zwitterion + L-aspartate(1-) + L-lysinium(1+) + L-threonine zwitterion + L-isoleucine zwitterion + L-leucine zwitterion + L-valine zwitterion + L-argininium(1+) + L-asparagine zwitterion + glutamate(1-) + L-glutamine zwitterion + L-proline + L-histidine zwitterion + L-alanine zwitterion + L-serine + L-cysteine zwitterion + L-methionine zwitterion + L-phenylalanine + L-tryptophan zwitterion + AMP + GMP(3-) + CMP + UMP(2-) + dAMP + dGMP(2-) + dCMP(2-) + dTMP + glycogen + ATP => ADP + phosphate + biomass